E_lenta (behzadk/ParaGEM): Cell Envelope Biosynthesis
Organism: an organism or community that the file does not name
107 reactions and 49 genes.
The model file names no subsystems; reactions are grouped by the subsystem or pathway that their identifiers have in BiGG, VMH, KEGG or MetaCyc, so a group may be only a fragment of its pathway.

reaction | equation | compartment | EC | gene rule | PMID
3OAR40: 3-oxoacyl-[acyl-carrier-protein] reductase (n-C4:0) | Acetoacetyl-ACP + H+ + Nicotinamide adenine dinucleotide phosphate - reduced ⇌ (3R)-3-Hydroxyacyl-[acyl-carrier protein] + Nicotinamide adenine dinucleotide phosphate | cytosol | 1.1.1.100 | ACV54648_1 or ACV54671_1 or ACV55178_1 or ACV55294_1 or ACV55951_1 | -
3HAD40: 3-hydroxyacyl-[acyl-carrier-protein] dehydratase (n-C4:0) | (3R)-3-Hydroxyacyl-[acyl-carrier protein] → But-2-enoyl-[acyl-carrier protein] + H2O | cytosol | 4.2.1.58 | ACV55949_1 | -
EAR40x: Enoyl-[acyl-carrier-protein] reductase (NADH) (n-C4:0) | But-2-enoyl-[acyl-carrier protein] + H+ + Nicotinamide adenine dinucleotide - reduced → Butyryl-ACP (n-C4:0ACP) + Nicotinamide adenine dinucleotide | cytosol | 2.3.1.- | ACV55953_1 | -
3OAS60: 3-oxoacyl-[acyl-carrier-protein] synthase (n-C6:0) | Butyryl-ACP (n-C4:0ACP) + H+ + Malonyl-[acyl-carrier protein] → 3-Oxohexanoyl-[acyl-carrier protein] + Acyl carrier protein + CO2 | cytosol | 2.3.1.86 | ACV55950_1 or ACV56833_1 | -
3OAR60: 3-oxoacyl-[acyl-carrier-protein] reductase (n-C6:0) | 3-Oxohexanoyl-[acyl-carrier protein] + H+ + Nicotinamide adenine dinucleotide phosphate - reduced ⇌ (R)-3-Hydroxyhexanoyl-[acyl-carrier protein] + Nicotinamide adenine dinucleotide phosphate | cytosol | 2.3.1.86 | ACV54648_1 or ACV54671_1 or ACV55178_1 or ACV55294_1 or ACV55951_1 | -
3HAD60: 3-hydroxyacyl-[acyl-carrier-protein] dehydratase (n-C6:0) | (R)-3-Hydroxyhexanoyl-[acyl-carrier protein] → H2O + Trans-Hex-2-enoyl-[acyl-carrier protein] | cytosol | 4.2.1.59 | ACV55949_1 | -
EAR60x: Enoyl-[acyl-carrier-protein] reductase (NADH) (n-C6:0) | H+ + Nicotinamide adenine dinucleotide - reduced + Trans-Hex-2-enoyl-[acyl-carrier protein] → Hexanoyl-ACP (n-C6:0ACP) + Nicotinamide adenine dinucleotide | cytosol | 2.3.1.- | ACV55953_1 | -
3OAS80: 3-oxoacyl-[acyl-carrier-protein] synthase (n-C8:0) | H+ + Hexanoyl-ACP (n-C6:0ACP) + Malonyl-[acyl-carrier protein] → 3-Oxooctanoyl-[acyl-carrier protein] + Acyl carrier protein + CO2 | cytosol | 2.3.1.86 | ACV55950_1 or ACV56833_1 | -
3OAR80: 3-oxoacyl-[acyl-carrier-protein] reductase (n-C8:0) | 3-Oxooctanoyl-[acyl-carrier protein] + H+ + Nicotinamide adenine dinucleotide phosphate - reduced ⇌ (R)-3-Hydroxyoctanoyl-[acyl-carrier protein] + Nicotinamide adenine dinucleotide phosphate | cytosol | 2.3.1.86 | ACV54648_1 or ACV54671_1 or ACV55178_1 or ACV55294_1 or ACV55951_1 | -
3HAD80: 3-hydroxyacyl-[acyl-carrier-protein] dehydratase (n-C8:0) | (R)-3-Hydroxyoctanoyl-[acyl-carrier protein] → H2O + Trans-Oct-2-enoyl-[acyl-carrier protein] | cytosol | 4.2.1.59 | ACV55949_1 | -
EAR80x: Enoyl-[acyl-carrier-protein] reductase (NADH) (n-C8:0) | H+ + Nicotinamide adenine dinucleotide - reduced + Trans-Oct-2-enoyl-[acyl-carrier protein] → Nicotinamide adenine dinucleotide + Octanoyl-ACP (n-C8:0ACP) | cytosol | 2.3.1.- | ACV55953_1 | -
3OAS100: 3-oxoacyl-[acyl-carrier-protein] synthase (n-C10:0) | H+ + Malonyl-[acyl-carrier protein] + Octanoyl-ACP (n-C8:0ACP) → 3-Oxodecanoyl-[acyl-carrier protein] + Acyl carrier protein + CO2 | cytosol | 2.3.1.86 | ACV55950_1 or ACV56833_1 | -
3OAR100: 3-oxoacyl-[acyl-carrier-protein] reductase (n-C10:0) | 3-Oxodecanoyl-[acyl-carrier protein] + H+ + Nicotinamide adenine dinucleotide phosphate - reduced ⇌ (R)-3-Hydroxydecanoyl-[acyl-carrier protein] + Nicotinamide adenine dinucleotide phosphate | cytosol | 2.3.1.86 | ACV54648_1 or ACV54671_1 or ACV55178_1 or ACV55294_1 or ACV55951_1 | -
3HAD100: 3-hydroxyacyl-[acyl-carrier-protein] dehydratase (n-C10:0) | (R)-3-Hydroxydecanoyl-[acyl-carrier protein] → H2O + Trans-Dec-2-enoyl-[acyl-carrier protein] | cytosol | 4.2.1.59 | ACV55949_1 | -
EAR100x: Enoyl-[acyl-carrier-protein] reductase (NADH) (n-C10:0) | H+ + Nicotinamide adenine dinucleotide - reduced + Trans-Dec-2-enoyl-[acyl-carrier protein] → Decanoyl-ACP (n-C10:0ACP) + Nicotinamide adenine dinucleotide | cytosol | 2.3.1.- | ACV55953_1 | -
3OAS120: 3-oxoacyl-[acyl-carrier-protein] synthase (n-C12:0) | Decanoyl-ACP (n-C10:0ACP) + H+ + Malonyl-[acyl-carrier protein] → 3-Oxododecanoyl-[acyl-carrier protein] + Acyl carrier protein + CO2 | cytosol | 2.3.1.86 | ACV55950_1 or ACV56833_1 | -
3OAR120: 3-oxoacyl-[acyl-carrier-protein] reductase (n-C12:0) | 3-Oxododecanoyl-[acyl-carrier protein] + H+ + Nicotinamide adenine dinucleotide phosphate - reduced ⇌ (R)-3-Hydroxydodecanoyl-[acyl-carrier protein] + Nicotinamide adenine dinucleotide phosphate | cytosol | 2.3.1.86 | ACV54648_1 or ACV54671_1 or ACV55178_1 or ACV55294_1 or ACV55951_1 | -
3HAD120: 3-hydroxyacyl-[acyl-carrier-protein] dehydratase (n-C12:0) | (R)-3-Hydroxydodecanoyl-[acyl-carrier protein] → H2O + Trans-Dodec-2-enoyl-[acyl-carrier protein] | cytosol | 4.2.1.59 | ACV55949_1 | -
EAR120x: Enoyl-[acyl-carrier-protein] reductase (NADH) (n-C12:0) | H+ + Nicotinamide adenine dinucleotide - reduced + Trans-Dodec-2-enoyl-[acyl-carrier protein] → Dodecanoyl-ACP (n-C12:0ACP) + Nicotinamide adenine dinucleotide | cytosol | 2.3.1.- | ACV55953_1 | -
3OAS140: 3-oxoacyl-[acyl-carrier-protein] synthase (n-C14:0) | Dodecanoyl-ACP (n-C12:0ACP) + H+ + Malonyl-[acyl-carrier protein] → 3-Oxotetradecanoyl-[acyl-carrier protein] + Acyl carrier protein + CO2 | cytosol | 2.3.1.86 | ACV55950_1 or ACV56833_1 | -
3OAR140: 3-oxoacyl-[acyl-carrier-protein] reductase (n-C14:0) | 3-Oxotetradecanoyl-[acyl-carrier protein] + H+ + Nicotinamide adenine dinucleotide phosphate - reduced ⇌ (R)-3-Hydroxytetradecanoyl-[acyl-carrier protein] + Nicotinamide adenine dinucleotide phosphate | cytosol | 2.3.1.86 | ACV54648_1 or ACV54671_1 or ACV55178_1 or ACV55294_1 or ACV55951_1 | -
3HAD140: 3-hydroxyacyl-[acyl-carrier-protein] dehydratase (n-C14:0) | (R)-3-Hydroxytetradecanoyl-[acyl-carrier protein] → H2O + Trans-Tetradec-2-enoyl-[acyl-carrier protein] | cytosol | 4.2.1.59 | ACV55949_1 | -
EAR140x: Enoyl-[acyl-carrier-protein] reductase (NADH) (n-C14:0) | H+ + Nicotinamide adenine dinucleotide - reduced + Trans-Tetradec-2-enoyl-[acyl-carrier protein] → Myristoyl-ACP (n-C14:0ACP) + Nicotinamide adenine dinucleotide | cytosol | 2.3.1.- | ACV55953_1 | -
3OAS160: 3-oxoacyl-[acyl-carrier-protein] synthase (n-C16:0) | H+ + Malonyl-[acyl-carrier protein] + Myristoyl-ACP (n-C14:0ACP) → 3-Oxohexadecanoyl-[acyl-carrier protein] + Acyl carrier protein + CO2 | cytosol | 2.3.1.86 | ACV55950_1 or ACV56833_1 | -
3OAR160: 3-oxoacyl-[acyl-carrier-protein] reductase (n-C16:0) | 3-Oxohexadecanoyl-[acyl-carrier protein] + H+ + Nicotinamide adenine dinucleotide phosphate - reduced ⇌ R-3-hydroxypalmitoyl-[acyl-carrier protein] + Nicotinamide adenine dinucleotide phosphate | cytosol | 2.3.1.86 | ACV54648_1 or ACV54671_1 or ACV55178_1 or ACV55294_1 or ACV55951_1 | -
3HAD160: 3-hydroxyacyl-[acyl-carrier-protein] dehydratase (n-C16:0) | R-3-hydroxypalmitoyl-[acyl-carrier protein] → H2O + Trans-Hexadec-2-enoyl-[acyl-carrier protein] | cytosol | 4.2.1.59 | ACV55949_1 | -
EAR160x: Enoyl-[acyl-carrier-protein] reductase (NADH) (n-C16:0) | H+ + Nicotinamide adenine dinucleotide - reduced + Trans-Hexadec-2-enoyl-[acyl-carrier protein] → Nicotinamide adenine dinucleotide + Palmitoyl-ACP (n-C16:0ACP) | cytosol | 1.3.1.9 | ACV55953_1 | -
3OAS180: 3-oxoacyl-[acyl-carrier-protein] synthase (n-C18:0) | H+ + Malonyl-[acyl-carrier protein] + Palmitoyl-ACP (n-C16:0ACP) → 3-Oxooctadecanoyl-[acyl-carrier protein] + Acyl carrier protein + CO2 | cytosol | 2.3.1.41 | ACV55950_1 or ACV56833_1 | -
3OAR180: 3-oxoacyl-[acyl-carrier-protein] reductase (n-C18:0) | 3-Oxooctadecanoyl-[acyl-carrier protein] + H+ + Nicotinamide adenine dinucleotide phosphate - reduced ⇌ (R)-3-Hydroxyoctadecanoyl-[acyl-carrier protein] + Nicotinamide adenine dinucleotide phosphate | cytosol | 1.1.1.100 | ACV54648_1 or ACV54671_1 or ACV55178_1 or ACV55294_1 or ACV55951_1 | -
3HAD180: 3-hydroxyacyl-[acyl-carrier-protein] dehydratase (n-C18:0) | (R)-3-Hydroxyoctadecanoyl-[acyl-carrier protein] → H2O + Trans-octadec-2-enoyl-[acyl-carrier protein] | cytosol | 4.2.1.61 | ACV55949_1 | -
EAR180x: Enoyl-[acyl-carrier-protein] reductase (NADH) (n-C18:0) | H+ + Nicotinamide adenine dinucleotide - reduced + Trans-octadec-2-enoyl-[acyl-carrier protein] → Nicotinamide adenine dinucleotide + Octadecanoyl-ACP (n-C18:0ACP) | cytosol | 1.3.1.9 | ACV55953_1 | -
AACPS1: Acyl-[acyl-carrier-protein] synthetase (n-C14:0) | Acyl carrier protein + ATP + Tetradecanoate (n-C14:0) → AMP + Myristoyl-ACP (n-C14:0ACP) + Diphosphate | cytosol | 6.2.1.20 | ACV56681_1 | -
AACPS2: Acyl-[acyl-carrier-protein] synthetase  (n-C14:1) | Acyl carrier protein + ATP + Tetradecenoate (n-C14:1) → AMP + Diphosphate + Cis-tetradec-7-enoyl-[acyl-carrier protein] (n-C14:1) | cytosol | 6.2.1.20 | ACV56681_1 | -
3OAS161: 3-oxoacyl-[acyl-carrier-protein] synthase (n-C16:1) | H+ + Malonyl-[acyl-carrier protein] + Cis-tetradec-7-enoyl-[acyl-carrier protein] (n-C14:1) → 3-oxo-cis-palm-9-eoyl-[acyl-carrier protein] + Acyl carrier protein + CO2 | cytosol | 2.3.1.41 | ACV55950_1 or ACV56833_1 | -
3OAR161: 3-oxoacyl-[acyl-carrier-protein] reductase (n-C16:1) | 3-oxo-cis-palm-9-eoyl-[acyl-carrier protein] + H+ + Nicotinamide adenine dinucleotide phosphate - reduced → (R)-3-hydroxy-cis-palm-9-eoyl-[acyl-carrier protein] + Nicotinamide adenine dinucleotide phosphate | cytosol | 1.1.1.100 | ACV54648_1 or ACV54671_1 or ACV55178_1 or ACV55294_1 or ACV55951_1 | -
3HAD161: 3-hydroxyacyl-[acyl-carrier-protein] dehydratase (n-C16:1) | (R)-3-hydroxy-cis-palm-9-eoyl-[acyl-carrier protein] → H2O + Trans-3-cis-9-palmitoleoyl-[acyl-carrier protein] | cytosol | 4.2.1.61 | ACV55949_1 | -
EAR161x: Enoyl-[acyl-carrier-protein] reductase (NADH) (n-C16:1) | H+ + Nicotinamide adenine dinucleotide - reduced + Trans-3-cis-9-palmitoleoyl-[acyl-carrier protein] → Cis-hexadec-9-enoyl-[acyl-carrier protein] (n-C16:1) + Nicotinamide adenine dinucleotide | cytosol | 1.3.1.9 | ACV55953_1 | -
3OAS181: 3-oxoacyl-[acyl-carrier-protein] synthase (n-C18:1) | H+ + Cis-hexadec-9-enoyl-[acyl-carrier protein] (n-C16:1) + Malonyl-[acyl-carrier protein] → 3-oxo-cis-vacc-11-enoyl-[acyl-carrier protein] + Acyl carrier protein + CO2 | cytosol | 2.3.1.179 | ACV55950_1 or ACV56833_1 | -
3OAR181: 3-oxoacyl-[acyl-carrier-protein] reductase (n-C18:1) | 3-oxo-cis-vacc-11-enoyl-[acyl-carrier protein] + H+ + Nicotinamide adenine dinucleotide phosphate - reduced → (R)-3-hydroxy-cis-vacc-11-enoyl-[acyl-carrier protein] + Nicotinamide adenine dinucleotide phosphate | cytosol | 1.1.1.100 | ACV54648_1 or ACV54671_1 or ACV55178_1 or ACV55294_1 or ACV55951_1 | -
3HAD181: 3-hydroxyacyl-[acyl-carrier-protein] dehydratase (n-C18:1) | (R)-3-hydroxy-cis-vacc-11-enoyl-[acyl-carrier protein] → H2O + Trans-3-cis-11-vacceoyl-[acyl-carrier protein] | cytosol | 4.2.1.61 | ACV55949_1 | -
EAR181x: Enoyl-[acyl-carrier-protein] reductase (NADH) (n-C18:1) | H+ + Nicotinamide adenine dinucleotide - reduced + Trans-3-cis-11-vacceoyl-[acyl-carrier protein] → Nicotinamide adenine dinucleotide + Cis-octadec-11-enoyl-[acyl-carrier protein] (n-C18:1) | cytosol | 1.3.1.9 | ACV55953_1 | -
AACPS3: Acyl-[acyl-carrier-protein] synthetase  (n-C16:0) | Acyl carrier protein + ATP + Hexadecanoate (n-C16:0) → AMP + Palmitoyl-ACP (n-C16:0ACP) + Diphosphate | cytosol | 6.2.1.20 | ACV56681_1 | -
AACPS4: Acyl-[acyl-carrier-protein] synthetase  (n-C16:1) | Acyl carrier protein + ATP + Hexadecenoate (n-C16:1) → AMP + Cis-hexadec-9-enoyl-[acyl-carrier protein] (n-C16:1) + Diphosphate | cytosol | - | ACV56681_1 | -
AACPS5: Acyl-[acyl-carrier-protein] synthetase  (n-C18:1) | Acyl carrier protein + ATP + Octadecenoate (n-C18:1) → AMP + Cis-octadec-11-enoyl-[acyl-carrier protein] (n-C18:1) + Diphosphate | cytosol | - | ACV56681_1 | -
AACPS6: Acyl-[acyl-carrier-protein] synthetase  (n-C18:0) | Acyl carrier protein + ATP + Octadecanoate (n-C18:0) → AMP + Octadecanoyl-ACP (n-C18:0ACP) + Diphosphate | cytosol | 6.2.1.20 | ACV56681_1 | -
AACPS7: Acyl-[acyl-carrier-protein] synthetase  (n-C12:0) | Acyl carrier protein + ATP + Dodecanoate (n-C12:0) → AMP + Dodecanoyl-ACP (n-C12:0ACP) + Diphosphate | cytosol | 6.2.1. | ACV56681_1 | -
AACPS8: Acyl-[acyl-carrier-protein] synthetase  (n-C10:0) | Acyl carrier protein + ATP + Decanoate (n-C10:0) → AMP + Decanoyl-ACP (n-C10:0ACP) + Diphosphate | cytosol | 6.2.1.20 | ACV56681_1 | -
AACPS9: Acyl-[acyl-carrier-protein] synthetase  (n-C8:0) | Acyl carrier protein + ATP + Octanoate (n-C8:0) → AMP + Octanoyl-ACP (n-C8:0ACP) + Diphosphate | cytosol | 6.2.1. | ACV56681_1 | -
T2DECAI: Trans-2-decenoyl-ACP isomerase | Trans-Dec-2-enoyl-[acyl-carrier protein] ⇌ Cis-dec-3-enoyl-[acyl-carrier protein] (n-C10:1) | cytosol | - | - | -
3OAS121: 3-oxoacyl-[acyl-carrier-protein] synthase (n-C12:1) | Cis-dec-3-enoyl-[acyl-carrier protein] (n-C10:1) + H+ + Malonyl-[acyl-carrier protein] → 3-oxo-cis-dodec-5-enoyl-[acyl-carrier protein] + Acyl carrier protein + CO2 | cytosol | 2.3.1.41 | ACV55950_1 or ACV56833_1 | -
3OAR121: 3-oxoacyl-[acyl-carrier-protein] reductase (n-C12:1) | 3-oxo-cis-dodec-5-enoyl-[acyl-carrier protein] + H+ + Nicotinamide adenine dinucleotide phosphate - reduced → (R)-3-hydroxy-cis-dodec-5-enoyl-[acyl-carrier protein] + Nicotinamide adenine dinucleotide phosphate | cytosol | 1.1.1.100 | ACV54648_1 or ACV54671_1 or ACV55178_1 or ACV55294_1 or ACV55951_1 | -
3HAD121: 3-hydroxyacyl-[acyl-carrier-protein] dehydratase (n-C12:1) | (R)-3-hydroxy-cis-dodec-5-enoyl-[acyl-carrier protein] → H2O + Trans-3-cis-5-dodecenoyl-[acyl-carrier protein] | cytosol | 4.2.1.61 | ACV55949_1 | -
EAR121x: Enoyl-[acyl-carrier-protein] reductase (NADH) (n-C12:1) | H+ + Nicotinamide adenine dinucleotide - reduced + Trans-3-cis-5-dodecenoyl-[acyl-carrier protein] → Cis-dodec-5-enoyl-[acyl-carrier protein] (n-C12:1) + Nicotinamide adenine dinucleotide | cytosol | 1.3.1.9 | ACV55953_1 | -
3OAS141: 3-oxoacyl-[acyl-carrier-protein] synthase (n-C14:1) | Cis-dodec-5-enoyl-[acyl-carrier protein] (n-C12:1) + H+ + Malonyl-[acyl-carrier protein] → 3-oxo-cis-myristol-7-eoyl-[acyl-carrier protein] + Acyl carrier protein + CO2 | cytosol | 2.3.1.41 | ACV55950_1 or ACV56833_1 | -
3OAR141: 3-oxoacyl-[acyl-carrier-protein] reductase (n-C14:1) | 3-oxo-cis-myristol-7-eoyl-[acyl-carrier protein] + H+ + Nicotinamide adenine dinucleotide phosphate - reduced → (R)-3-hydroxy-cis-myristol-7-eoyl-[acyl-carrier protein] + Nicotinamide adenine dinucleotide phosphate | cytosol | 1.1.1.100 | ACV54648_1 or ACV54671_1 or ACV55178_1 or ACV55294_1 or ACV55951_1 | -
3HAD141: 3-hydroxyacyl-[acyl-carrier-protein] dehydratase (n-C14:1) | (R)-3-hydroxy-cis-myristol-7-eoyl-[acyl-carrier protein] → H2O + Trans-3-cis-7-myristoleoyl-[acyl-carrier protein] | cytosol | 4.2.1.61 | ACV55949_1 | -
EAR141x: Enoyl-[acyl-carrier-protein] reductase (NADH) (n-C14:1) | H+ + Nicotinamide adenine dinucleotide - reduced + Trans-3-cis-7-myristoleoyl-[acyl-carrier protein] → Nicotinamide adenine dinucleotide + Cis-tetradec-7-enoyl-[acyl-carrier protein] (n-C14:1) | cytosol | 1.3.1.9 | ACV55953_1 | -
ALAALAr: D-alanine-D-alanine ligase (reversible) | 2 D-Alanine + ATP ⇌ ADP + D-Alanyl-D-alanine + H+ + Phosphate | cytosol | 6.3.2.4 | ACV56931_1 or ACV57056_1 | -
UGMDDS: UDP-N-acetylmuramoyl-L-alanyl-D-glutamyl-meso-2,6-diaminopimeloyl-D-alanyl-D-alanine synthetase | D-Alanyl-D-alanine + ATP + UDP-N-acetylmuramoyl-L-alanyl-D-gamma-glutamyl-meso-2,6-diaminopimelate → ADP + H+ + Phosphate + UDP-N-acetylmuramoyl-L-alanyl-D-glutamyl-meso-2,6-diaminopimeloyl-D-alanyl-D-alanine | cytosol | 6.3.2.10 | ACV56062_1 | -
PAPPT3: Phospho-N-acetylmuramoyl-pentapeptide-transferase (meso-2,6-diaminopimelate) | Undecaprenyl phosphate + UDP-N-acetylmuramoyl-L-alanyl-D-glutamyl-meso-2,6-diaminopimeloyl-D-alanyl-D-alanine → Undecaprenyl-diphospho-N-acetylmuramoyl-L-alanyl-D-glutamyl-meso-2,6-diaminopimeloyl-D-alanyl-D-alanine + UMP | cytosol | 2.7.8.13 | ACV56061_1 | -
UAGPT3: UDP-N-acetylglucosamine-N-acetylmuramyl-(pentapeptide)pyrophosphoryl-undecaprenol N-acetylglucosamine transferase | UDP-N-acetyl-D-glucosamine + Undecaprenyl-diphospho-N-acetylmuramoyl-L-alanyl-D-glutamyl-meso-2,6-diaminopimeloyl-D-alanyl-D-alanine → H+ + Undecaprenyl-diphospho-N-acetylmuramoyl-(N-acetylglucosamine)-L-ala-D-glu-meso-2,6-diaminopimeloyl-D-ala-D-ala + UDP | cytosol | 2.4.1.227 | ACV55211_1 or ACV56058_1 | -
UAAGMDt: PBP substrate translocator | Undecaprenyl-diphospho-N-acetylmuramoyl-(N-acetylglucosamine)-L-ala-D-glu-meso-2,6-diaminopimeloyl-D-ala-D-ala [cytosol] ⇌ Undecaprenyl-diphospho-N-acetylmuramoyl-(N-acetylglucosamine)-L-ala-D-glu-meso-2,6-diaminopimeloyl-D-ala-D-ala [extracellular space] | several | - | - | -
FACOAL100t2pp: Fatty-acid-CoA ligase (decanoate transport via vectoral Co-A coupling) | ATP [cytosol] + Coenzyme A [cytosol] + Decanoate (n-C10:0) [periplasm] + H+ [periplasm] → AMP [cytosol] + Decanoyl-CoA (n-C10:0CoA) [cytosol] + H+ [cytosol] + Diphosphate [cytosol] | several | - | ACV55783_1 or ACV56825_1 | -
FACOAE100: Fatty-acid-CoA thioesterase (decanoate) | Decanoyl-CoA (n-C10:0CoA) + H2O → Coenzyme A + Decanoate (n-C10:0) + H+ | cytosol | 3.1.2.2 | - | -
FACOAL120t2pp: Fatty-acid-CoA ligase (dodecanoate transport via vectoral Co-A coupling) | ATP [cytosol] + Coenzyme A [cytosol] + Dodecanoate (n-C12:0) [periplasm] + H+ [periplasm] → AMP [cytosol] + Dodecanoyl-CoA (n-C12:0CoA) [cytosol] + H+ [cytosol] + Diphosphate [cytosol] | several | - | ACV55783_1 or ACV56825_1 | -
FACOAE120: Fatty-acid-CoA thioesterase (dodecanoate) | Dodecanoyl-CoA (n-C12:0CoA) + H2O → Coenzyme A + Dodecanoate (n-C12:0) + H+ | cytosol | 3.1.2.2 | - | -
FACOAL140t2pp: Fatty-acid-CoA ligase (tetradecanoate transport via vectoral Co-A coupling) | ATP [cytosol] + Coenzyme A [cytosol] + H+ [periplasm] + Tetradecanoate (n-C14:0) [periplasm] → AMP [cytosol] + H+ [cytosol] + Diphosphate [cytosol] + Tetradecanoyl-CoA (n-C14:0CoA) [cytosol] | several | - | ACV55783_1 or ACV56825_1 | -
FACOAL141t2pp: Fatty-acid-CoA ligase (tetradecenoate transport via vectoral Co-A coupling) | ATP [cytosol] + Coenzyme A [cytosol] + H+ [periplasm] + Tetradecenoate (n-C14:1) [periplasm] → AMP [cytosol] + H+ [cytosol] + Diphosphate [cytosol] + Tetradecenoyl-CoA (n-C14:1CoA) [cytosol] | several | - | ACV55783_1 or ACV56825_1 | -
FACOAE141: Fatty-acid-CoA thioesterase (tetradecenoate) | H2O + Tetradecenoyl-CoA (n-C14:1CoA) → Coenzyme A + H+ + Tetradecenoate (n-C14:1) | cytosol | - | - | -
FACOAL160t2pp: Fatty-acid-CoA ligase (hexadecanoate transport via vectoral Co-A coupling) | ATP [cytosol] + Coenzyme A [cytosol] + H+ [periplasm] + Hexadecanoate (n-C16:0) [periplasm] → AMP [cytosol] + H+ [cytosol] + Palmitoyl-CoA (n-C16:0CoA) [cytosol] + Diphosphate [cytosol] | several | - | ACV55783_1 or ACV56825_1 | -
FACOAL161t2pp: Fatty-acid-CoA ligase (hexadecenoate transport via vectoral Co-A coupling) | ATP [cytosol] + Coenzyme A [cytosol] + H+ [periplasm] + Hexadecenoate (n-C16:1) [periplasm] → AMP [cytosol] + H+ [cytosol] + Hexadecenoyl-CoA (n-C16:1CoA) [cytosol] + Diphosphate [cytosol] | several | - | ACV55783_1 or ACV56825_1 | -
FACOAL180t2pp: Fatty-acid-CoA ligase (octadecanoate transport via vectoral Co-A coupling) | ATP [cytosol] + Coenzyme A [cytosol] + H+ [periplasm] + Octadecanoate (n-C18:0) [periplasm] → AMP [cytosol] + H+ [cytosol] + Diphosphate [cytosol] + Stearoyl-CoA (n-C18:0CoA) [cytosol] | several | - | ACV55783_1 or ACV56825_1 | -
FACOAL181t2pp: Fatty-acid-CoA ligase (octadecenoate transport via vectoral Co-A coupling) | ATP [cytosol] + Coenzyme A [cytosol] + H+ [periplasm] + Octadecenoate (n-C18:1) [periplasm] → AMP [cytosol] + H+ [cytosol] + Octadecenoyl-CoA (n-C18:1CoA) [cytosol] + Diphosphate [cytosol] | several | - | ACV55783_1 or ACV56825_1 | -
FACOAE181: Fatty-acid-CoA thioesterase (octadecenoate) | H2O + Octadecenoyl-CoA (n-C18:1CoA) → Coenzyme A + H+ + Octadecenoate (n-C18:1) | cytosol | - | - | -
FACOAL60t2pp: Fatty-acid-CoA ligase (hexanoate transport via vectoral Co-A coupling) | ATP [cytosol] + Coenzyme A [cytosol] + H+ [periplasm] + Hexanoate (n-C6:0) [periplasm] → AMP [cytosol] + H+ [cytosol] + Hexanoyl-CoA (n-C6:0CoA) [cytosol] + Diphosphate [cytosol] | several | - | ACV55783_1 or ACV56825_1 | -
FACOAL80t2pp: Fatty-acid-CoA ligase (octanoate transport via vectoral Co-A coupling) | ATP [cytosol] + Coenzyme A [cytosol] + H+ [periplasm] + Octanoate (n-C8:0) [periplasm] → AMP [cytosol] + H+ [cytosol] + Octanoyl-CoA (n-C8:0CoA) [cytosol] + Diphosphate [cytosol] | several | - | ACV55783_1 or ACV56825_1 | -
FACOAE80: Fatty-acid-CoA thioesterase (octanoate) | H2O + Octanoyl-CoA (n-C8:0CoA) → Coenzyme A + H+ + Octanoate (n-C8:0) | cytosol | - | - | -
G1PACT: Glucosamine-1-phosphate N-acetyltransferase | Acetyl-CoA + D-Glucosamine 1-phosphate → N-Acetyl-D-glucosamine 1-phosphate + Coenzyme A + H+ | cytosol | 2.3.1.157 | ACV54626_1 or ACV55992_1 or ACV56387_1 or ACV56719_1 | -
UAGDP: UDP-N-acetylglucosamine diphosphorylase | N-Acetyl-D-glucosamine 1-phosphate + H+ + UTP → Diphosphate + UDP-N-acetyl-D-glucosamine | cytosol | 2.7.7.23 | ACV54626_1 or ACV55992_1 or ACV56387_1 or ACV56719_1 | -
UAG2E: UDP-N-acetylglucosamine 2-epimerase | UDP-N-acetyl-D-glucosamine ⇌ UDP-N-acetyl-D-mannosamine | cytosol | 5.1.3.14 | ACV54622_1 or ACV55569_1 or ACV56398_1 | -
UAGCVT: UDP-N-acetylglucosamine 1-carboxyvinyltransferase | Phosphoenolpyruvate + UDP-N-acetyl-D-glucosamine → Phosphate + UDP-N-acetyl-3-O-(1-carboxyvinyl)-D-glucosamine | cytosol | 2.5.1.7 | ACV55076_1 | -
UAPGR: UDP-N-acetylenolpyruvoylglucosamine reductase | H+ + Nicotinamide adenine dinucleotide phosphate - reduced + UDP-N-acetyl-3-O-(1-carboxyvinyl)-D-glucosamine → Nicotinamide adenine dinucleotide phosphate + UDP-N-acetylmuramate | cytosol | 1.3.1.98 | ACV55407_1 or ACV56056_1 | -
UAMAS: UDP-N-acetylmuramoyl-L-alanine synthetase | L-Alanine + ATP + UDP-N-acetylmuramate → ADP + H+ + Phosphate + UDP-N-acetylmuramoyl-L-alanine | cytosol | 6.3.2.8 | ACV56057_1 | -
UAMAGS: UDP-N-acetylmuramoyl-L-alanyl-D-glutamate synthetase | ATP + D-Glutamate + UDP-N-acetylmuramoyl-L-alanine → ADP + H+ + Phosphate + UDP-N-acetylmuramoyl-L-alanyl-D-glutamate | cytosol | 6.3.2.9 | ACV56060_1 | -
UAAGDS: UDP-N-acetylmuramoyl-L-alanyl-D-glutamyl-meso-2,6-diaminopimelate synthetase | Meso-2,6-Diaminoheptanedioate + ATP + UDP-N-acetylmuramoyl-L-alanyl-D-glutamate → ADP + H+ + Phosphate + UDP-N-acetylmuramoyl-L-alanyl-D-gamma-glutamyl-meso-2,6-diaminopimelate | cytosol | 6.3.2.13 | ACV56063_1 or ACV56944_1 | -
G1PCTYT: Alpha-D-glucose cytidylyltransferase | CTP + D-Glucose 1-phosphate + H+ ⇌ Diphosphate + CDP-glucose | cytosol | 2.7.7.33 | - | -
CDPGLC46DH: CDP glucose 4 6 dehydratase | CDP-glucose → H2O + CDP-4-dehydro-6-deoxy-D-glucose | cytosol | 4.2.1.45 | - | -
CDP4D6DGLCRx: CDP 4 dehydro 6 deoxyglucose reductase | H+ + Nicotinamide adenine dinucleotide - reduced + CDP-4-dehydro-6-deoxy-D-glucose → H2O + Nicotinamide adenine dinucleotide + CDP-4-dehydro-3-6-dideoxy-D-glucose | cytosol | - | - | -
CDPABEQS: CDP abequose synthase | H+ + Nicotinamide adenine dinucleotide - reduced + CDP-4-dehydro-3-6-dideoxy-D-glucose → Nicotinamide adenine dinucleotide + CDP-abequose | cytosol | - | - | -
G1PTT: Glucose-1-phosphate thymidylyltransferase | DTTP + D-Glucose 1-phosphate + H+ → DTDPglucose + Diphosphate | cytosol | 2.7.7.24 | ACV56009_1 or ACV56013_1 | -
TDPGDH: DTDPglucose 4,6-dehydratase | DTDPglucose → DTDP-4-dehydro-6-deoxy-D-glucose + H2O | cytosol | 4.2.1.46 | ACV56008_1 or ACV56010_1 or ACV56305_1 or ACV56379_1 | -
TDPDRE: DTDP-4-dehydrorhamnose 3,5-epimerase | DTDP-4-dehydro-6-deoxy-D-glucose → DTDP-4-dehydro-6-deoxy-L-mannose | cytosol | 5.1.3.13 | ACV56007_1 | -
TDPDRR: DTDP-4-dehydrorhamnose reductase | DTDP-4-dehydro-6-deoxy-L-mannose + H+ + Nicotinamide adenine dinucleotide phosphate - reduced → DTDP-L-rhamnose + Nicotinamide adenine dinucleotide phosphate | cytosol | 1.1.1.133 | ACV56012_1 | -
GALUi: UTP-glucose-1-phosphate uridylyltransferase (irreversible) | D-Glucose 1-phosphate + H+ + UTP → Diphosphate + UDPglucose | cytosol | 2.7.7.9 | ACV55991_1 or ACV55992_1 or ACV56387_1 or ACV56531_1 | -
UDPGD: UDPglucose 6-dehydrogenase | H2O + 2 Nicotinamide adenine dinucleotide + UDPglucose → 3 H+ + 2 Nicotinamide adenine dinucleotide - reduced + UDP-D-glucuronate | cytosol | 1.1.1.22 | ACV54621_1 | -
GF6PTA: Glutamine-fructose-6-phosphate transaminase | D-Fructose 6-phosphate + L-Glutamine → D-Glucosamine 6-phosphate + L-Glutamate | cytosol | 2.6.1.16 | ACV56171_1 | -
PGAMT: Phosphoglucosamine mutase | D-Glucosamine 1-phosphate ⇌ D-Glucosamine 6-phosphate | cytosol | 5.4.2.10 | ACV54697_1 | -
GLUR: Glutamate racemase | D-Glutamate ⇌ L-Glutamate | cytosol | 5.1.1.3 | ACV55919_1 | -
MDDCP1ex: Murein D,D-carboxypeptidase (murein5px4p) (periplasm) | H2O + Two disacharide linked murein units, pentapeptide crosslinked tetrapeptide (A2pm->D-ala) (middle of chain) → D-Alanine + Two disacharide linked murein units, tetrapeptide corsslinked tetrapeptide (A2pm->D-ala) (middle of chain) | extracellular space | 3.4.16.4 | ACV55548_1 | -
MDDCP2ex: Murein D,D-carboxypeptidase (murein5px4px4p) (periplasm) | H2O + Three disacharide linked murein units (pentapeptide crosslinked tetrapeptide (A2pm->D-ala) tetrapeptide corsslinked tetrapeptide (A2pm->D-ala)) (middle of chain) → D-Alanine + Three disacharide linked murein units (tetrapeptide crosslinked tetrapeptide (A2pm->D-ala) & tetrapeptide corsslinked tetrapeptide (A2pm->D-ala)) (middle of chain) | extracellular space | 3.4.16.4 | ACV55548_1 | -
MDDCP3ex: Murein D,D-carboxypeptidase (murein5p5p) (periplasm) | H2O + Two linked disacharide pentapeptide murein units (uncrosslinked, middle of chain) → D-Alanine + Two linked disacharide pentapeptide and tetrapeptide murein units (uncrosslinked, middle of chain) | extracellular space | 3.4.16.4 | ACV55548_1 | -
MDDCP4ex: Murein D,D-carboxypeptidase (murein5p4p) (periplasm) | H2O + Two linked disacharide pentapeptide and tetrapeptide murein units (uncrosslinked, middle of chain) → D-Alanine + Two linked disacharide tetrapeptide murein units (uncrosslinked, middle of chain) | extracellular space | 3.4.16.4 | ACV55548_1 | -
MDDCP5ex: Murein D,D-carboxypeptidase (murein5p3p) (periplasm) | H2O + Two linked disacharide pentapeptide and tripeptide murein units (uncrosslinked, middle of chain) → D-Alanine + Two linked disacharide tetrapeptide and tripeptide murein units (uncrosslinked, middle of chain) | extracellular space | 3.4.16.4 | ACV55548_1 | -
OACT: O-antigen Acetyl-Transferase | Acetyl-CoA + Undecaprenyl diphosphate galactose-rhamnose-mannose-abequose → Coenzyme A + Undecaprenyl diphosphate galactose-rhamnose-mannose-abequose-acetyl | cytosol | - | - | -
UDCPDP: Undecaprenyl-diphosphatase | H2O + Undecaprenyl diphosphate → H+ + Phosphate + Undecaprenyl phosphate | cytosol | - | ACV54917_1 or ACV55566_1 | -
GDPMNP: GDP-mannose phyrophosphatase | GDP-D-mannose + H2O → GMP + 2 H+ + D-Mannose 1-phosphate | cytosol | 3.6.1.21 | - | -
MAN1PT2: Mannose-1-phosphate guanylyltransferase (GDP) | GDP + H+ + D-Mannose 1-phosphate → GDP-D-mannose + Phosphate | cytosol | 2.7.7.22 | ACV55992_1 | -